A KEGG organism pathway
Organism: Pantoea sp. MT58 (Prokaryotes > Bacteria > Enterobacteria > Pantoea)
Genes are placed on KEGG's reference pathway by orthology. The organism may not use every step.
Only part of this genome's gene assignments is listed here. (part 2 of 7)

## Reaction sequence 8 (genes listed for only part of it)
1. UDP-N-acetyl-alpha-D-glucosamine <=> UDP-3-O-(3-hydroxytetradecanoyl)-N-acetylglucosamine. (3R)-3-Hydroxytetradecanoyl-[acyl-carrier protein] + UDP-N-acetyl-alpha-D-glucosamine <=> Acyl-carrier protein + UDP-3-O-(3-hydroxytetradecanoyl)-N-acetylglucosamine (R04567, EC 2.3.1.129). Catalysed by UDP-N-acetylglucosamine acyltransferase: lpxA (IAI47_15470).
2. UDP-3-O-(3-hydroxytetradecanoyl)-N-acetylglucosamine <=> UDP-3-O-(3-hydroxytetradecanoyl)-D-glucosamine. UDP-3-O-(3-hydroxytetradecanoyl)-N-acetylglucosamine + H2O <=> UDP-3-O-(3-hydroxytetradecanoyl)-D-glucosamine + Acetate (R04587, EC 3.5.1.108). Catalysed by UDP-3-O-[3-hydroxymyristoyl] N-acetylglucosamine deacetylase: lpxC (IAI47_15900).
3. UDP-3-O-(3-hydroxytetradecanoyl)-D-glucosamine <=> UDP-2,3-bis(3-hydroxytetradecanoyl)glucosamine. UDP-3-O-(3-hydroxytetradecanoyl)-D-glucosamine + (3R)-3-Hydroxytetradecanoyl-[acyl-carrier protein] <=> UDP-2,3-bis(3-hydroxytetradecanoyl)glucosamine + Acyl-carrier protein (R04550, EC 2.3.1.191). Catalysed by UDP-3-O-[3-hydroxymyristoyl] glucosamine N-acyltransferase: lpxD (IAI47_15480).
4. UDP-2,3-bis(3-hydroxytetradecanoyl)glucosamine <=> Lipid X. UDP-2,3-bis(3-hydroxytetradecanoyl)glucosamine + H2O <=> UMP + Lipid X (R04549, EC 3.6.1.54). Catalysed by UDP-2,3-diacylglucosamine hydrolase: lpxH (IAI47_14345).
5. UDP-2,3-bis(3-hydroxytetradecanoyl)glucosamine + Lipid X <=> Lipid A disaccharide. UDP-2,3-bis(3-hydroxytetradecanoyl)glucosamine + Lipid X <=> UDP + Lipid A disaccharide (R04606, EC 2.4.1.182). Catalysed by lipid-A-disaccharide synthase: lpxB (IAI47_15465).
6. Lipid A disaccharide <=> 2,3,2'3'-Tetrakis(3-hydroxytetradecanoyl)-D-glucosaminyl-1,6-beta-D-glucosamine 1,4'-bisphosphate. ATP + Lipid A disaccharide <=> ADP + 2,3,2'3'-Tetrakis(3-hydroxytetradecanoyl)-D-glucosaminyl-1,6-beta-D-glucosamine 1,4'-bisphosphate (R04657, EC 2.7.1.130). Catalysed by tetraacyldisaccharide 4'-kinase: lpxK (IAI47_12830).
7. 2,3,2'3'-Tetrakis(3-hydroxytetradecanoyl)-D-glucosaminyl-1,6-beta-D-glucosamine 1,4'-bisphosphate <=> 3-Deoxy-D-manno-octulosonyl-lipid IV(A). 2,3,2'3'-Tetrakis(3-hydroxytetradecanoyl)-D-glucosaminyl-1,6-beta-D-glucosamine 1,4'-bisphosphate + CMP-3-deoxy-D-manno-octulosonate <=> 3-Deoxy-D-manno-octulosonyl-lipid IV(A) + CMP (R04658, EC 2.4.99.12). Catalysed by 3-deoxy-D-manno-octulosonic-acid transferase: waaA (IAI47_00650).
8. 3-Deoxy-D-manno-octulosonyl-lipid IV(A) <=> KDO2-lipid IVA. 3-Deoxy-D-manno-octulosonyl-lipid IV(A) + CMP-3-deoxy-D-manno-octulosonate <=> KDO2-lipid IVA + CMP (R05074, EC 2.4.99.13). Catalysed by 3-deoxy-D-manno-octulosonic-acid transferase: waaA.
9. KDO2-lipid IVA <=> Lauroyl-KDO2-lipid IV(A). Reaction R05146.
10. Lauroyl-KDO2-lipid IV(A) <=> KDO2-lipid A. Tetradecanoyl-[acp] + Lauroyl-KDO2-lipid IV(A) <=> KDO2-lipid A + Acyl-carrier protein (R05075, EC 2.3.1.243). Catalysed by lauroyl-Kdo2-lipid IVA myristoyltransferase: lpxM (IAI47_08475).

## Reaction sequence 9
1. Chorismate <=> 4-Hydroxybenzoate. 4-Hydroxybenzoate + Pyruvate <=> Chorismate (R01302, EC 4.1.3.40). Catalysed by chorismate lyase: ubiC (IAI47_17910).
2. 4-Hydroxybenzoate + all-trans-Polyprenyl diphosphate <=> 4-Hydroxy-3-polyprenylbenzoate. all-trans-Polyprenyl diphosphate + 4-Hydroxybenzoate <=> 4-Hydroxy-3-polyprenylbenzoate + Diphosphate (R05000, EC 2.5.1.39). Catalysed by 4-hydroxybenzoate polyprenyltransferase: ubiA (IAI47_17905).
3. 4-Hydroxy-3-polyprenylbenzoate <=> 2-Polyprenylphenol. 2-Polyprenylphenol + CO2 <=> 4-Hydroxy-3-polyprenylbenzoate (R04985, EC 4.1.1.98). Catalysed by 4-hydroxy-3-polyprenylbenzoate decarboxylase: ubiD (IAI47_18245).
4. 2-Polyprenylphenol <=> 2-Polyprenyl-6-hydroxyphenol. 2-Polyprenylphenol + NADPH + H+ + Oxygen <=> 2-Polyprenyl-6-hydroxyphenol + NADP+ + H2O (R08768, EC 1.14.13.240). Catalysed by 2-polyprenylphenol 6-hydroxylase: ubiI (IAI47_03760).
5. 2-Polyprenyl-6-hydroxyphenol <=> 2-Polyprenyl-6-methoxyphenol. 2-Polyprenyl-6-hydroxyphenol + S-Adenosyl-L-methionine <=> 2-Polyprenyl-6-methoxyphenol + S-Adenosyl-L-homocysteine (R08769, EC 2.1.1.222). Catalysed by 2-polyprenyl-6-hydroxyphenyl methylase / 3-demethylubiquinone-9 3-methyltransferase: ubiG (IAI47_06460).
6. 2-Polyprenyl-6-methoxyphenol <=> 2-Methoxy-6-all-trans-polyprenyl-1,4-benzoquinol. 2-Polyprenyl-6-methoxyphenol + Oxygen <=> 2-Methoxy-6-all-trans-polyprenyl-1,4-benzoquinol + H2O (R12658, EC 1.14.13.-). Catalysed by 2-octaprenyl-6-methoxyphenol hydroxylase: ubiH (IAI47_03755).
7. 2-Methoxy-6-all-trans-polyprenyl-1,4-benzoquinol <=> 5-Methoxy-2-methyl-3-(all-trans-polyprenyl)benzene-1,4-diol. S-Adenosyl-L-methionine + 2-Methoxy-6-all-trans-polyprenyl-1,4-benzoquinol <=> S-Adenosyl-L-homocysteine + 5-Methoxy-2-methyl-3-(all-trans-polyprenyl)benzene-1,4-diol (R09737, EC 2.1.1.201). Catalysed by demethylmenaquinone methyltransferase / 2-methoxy-6-polyprenyl-1,4-benzoquinol methylase: ubiE (IAI47_18285).
8. 5-Methoxy-2-methyl-3-(all-trans-polyprenyl)benzene-1,4-diol <=> 3-Demethylubiquinol. 5-Methoxy-2-methyl-3-(all-trans-polyprenyl)benzene-1,4-diol + Reduced acceptor + Oxygen <=> 3-Demethylubiquinol + Acceptor + H2O (R12067, EC 1.14.99.60). Catalysed by 3-demethoxyubiquinol 3-hydroxylase: ubiF (IAI47_13940).
9. 3-Demethylubiquinol <=> Ubiquinol. S-Adenosyl-L-methionine + 3-Demethylubiquinol <=> S-Adenosyl-L-homocysteine + Ubiquinol (R12657, EC 2.1.1.64). Catalysed by 2-polyprenyl-6-hydroxyphenyl methylase / 3-demethylubiquinone-9 3-methyltransferase: ubiG.

## Reaction sequence 10 (genes listed for only part of it)
1. 5-Phospho-alpha-D-ribose 1-diphosphate <=> 1-(5-Phospho-D-ribosyl)-ATP. 1-(5-Phospho-D-ribosyl)-ATP + Diphosphate <=> ATP + 5-Phospho-alpha-D-ribose 1-diphosphate (R01071, EC 2.4.2.17). Catalysed by ATP phosphoribosyltransferase: hisG (IAI47_07095).
2. 1-(5-Phospho-D-ribosyl)-ATP <=> Phosphoribosyl-AMP. Reaction R04035.
3. Phosphoribosyl-AMP <=> 5-(5-Phospho-D-ribosylaminoformimino)-1-(5-phosphoribosyl)-imidazole-4-carboxamide. Reaction R04037.
4. 5-(5-Phospho-D-ribosylaminoformimino)-1-(5-phosphoribosyl)-imidazole-4-carboxamide <=> N-(5'-Phospho-D-1'-ribulosylformimino)-5-amino-1-(5''-phospho-D-ribosyl)-4-imidazolecarboxamide (R04640, EC 5.3.1.16). Catalysed by phosphoribosylformimino-5-aminoimidazole carboxamide ribotide isomerase: hisA (IAI47_07070).
5. N-(5'-Phospho-D-1'-ribulosylformimino)-5-amino-1-(5''-phospho-D-ribosyl)-4-imidazolecarboxamide <=> D-erythro-1-(Imidazol-4-yl)glycerol 3-phosphate. N-(5'-Phospho-D-1'-ribulosylformimino)-5-amino-1-(5''-phospho-D-ribosyl)-4-imidazolecarboxamide + L-Glutamine <=> D-erythro-1-(Imidazol-4-yl)glycerol 3-phosphate + 1-(5'-Phosphoribosyl)-5-amino-4-imidazolecarboxamide + L-Glutamate (R04558, EC 4.3.2.10). Catalysed by imidazole glycerol-phosphate synthase subunit HisF: hisF (IAI47_07065); imidazole glycerol-phosphate synthase subunit HisH: hisH (IAI47_07075).
6. D-erythro-1-(Imidazol-4-yl)glycerol 3-phosphate <=> 3-(Imidazol-4-yl)-2-oxopropyl phosphate. D-erythro-1-(Imidazol-4-yl)glycerol 3-phosphate <=> 3-(Imidazol-4-yl)-2-oxopropyl phosphate + H2O (R03457, EC 4.2.1.19). Catalysed by imidazoleglycerol-phosphate dehydratase / histidinol-phosphatase: hisB (IAI47_07080).
7. 3-(Imidazol-4-yl)-2-oxopropyl phosphate <=> L-Histidinol phosphate. L-Histidinol phosphate + 2-Oxoglutarate <=> 3-(Imidazol-4-yl)-2-oxopropyl phosphate + L-Glutamate (R03243, EC 2.6.1.9). Catalysed by histidinol-phosphate aminotransferase: hisC (IAI47_07085).
8. L-Histidinol phosphate <=> L-Histidinol. L-Histidinol phosphate + H2O <=> L-Histidinol + Orthophosphate (R03013, EC 3.1.3.15). Catalysed by imidazoleglycerol-phosphate dehydratase / histidinol-phosphatase: hisB.
9. L-Histidinol <=> L-Histidinal. L-Histidinol + NAD+ <=> L-Histidinal + NADH + H+ (R03012, EC 1.1.1.23). Catalysed by histidinol dehydrogenase: hisD (IAI47_07090).
10. L-Histidinal <=> L-Histidine. L-Histidinal + H2O + NAD+ <=> L-Histidine + NADH + H+ (R01163, EC 1.1.1.23). Catalysed by histidinol dehydrogenase: hisD.

## Reaction sequence 11
1. ADP <=> dADP. dADP + Thioredoxin disulfide + H2O <=> Thioredoxin + ADP (R02017, EC 1.17.4.1). Catalysed by ribonucleoside-diphosphate reductase alpha chain: nrdE (IAI47_04535), nrdA (IAI47_06455); ribonucleoside-diphosphate reductase beta chain: nrdF (IAI47_04530), nrdB (IAI47_06450).
2. dADP <=> dATP. ATP + dADP <=> ADP + dATP (R01137, EC 2.7.4.6). Catalysed by nucleoside-diphosphate kinase: ndk (IAI47_05035).
3. New starting compound: GDP <=> dGDP. dGDP + Thioredoxin disulfide + H2O <=> GDP + Thioredoxin (R02019, EC 1.17.4.1). Catalysed by ribonucleoside-diphosphate reductase alpha chain: nrdE, nrdA; ribonucleoside-diphosphate reductase beta chain: nrdF, nrdB.
4. dGDP <=> dGTP. ATP + dGDP <=> ADP + dGTP (R01857, EC 2.7.4.6). Catalysed by nucleoside-diphosphate kinase: ndk.
5. New starting compound: CDP <=> dCDP. dCDP + Thioredoxin disulfide + H2O <=> Thioredoxin + CDP (R02024, EC 1.17.4.1). Catalysed by ribonucleoside-diphosphate reductase alpha chain: nrdE, nrdA; ribonucleoside-diphosphate reductase beta chain: nrdF, nrdB.
6. dCDP <=> dCTP. ATP + dCDP <=> ADP + dCTP (R02326, EC 2.7.4.6). Catalysed by nucleoside-diphosphate kinase: ndk.
7. New starting compound: UDP <=> dUDP. dUDP + Thioredoxin disulfide + H2O <=> Thioredoxin + UDP (R02018, EC 1.17.4.1). Catalysed by ribonucleoside-diphosphate reductase alpha chain: nrdE, nrdA; ribonucleoside-diphosphate reductase beta chain: nrdF, nrdB.
8. dUDP <=> dUTP. ATP + dUDP <=> ADP + dUTP (R02331, EC 2.7.4.6). Catalysed by nucleoside-diphosphate kinase: ndk.

## Reaction sequence 12 (genes listed for only part of it)
1. alpha-D-Glucose <=> alpha-D-Glucose 6-phosphate. ATP + alpha-D-Glucose <=> ADP + alpha-D-Glucose 6-phosphate (R01786, EC 2.7.1.2). Catalysed by glucokinase: glk (IAI47_05555).
2. alpha-D-Glucose 6-phosphate <=> D-Fructose 6-phosphate (R13199, EC 5.3.1.9). Catalysed by glucose-6-phosphate isomerase: pgi (IAI47_17965).
3. D-Fructose 6-phosphate <=> D-Fructose 1,6-bisphosphate. Reaction R00756 or R05805.
4. D-Fructose 1,6-bisphosphate <=> Glycerone phosphate + D-Glyceraldehyde 3-phosphate. Reaction R01068.
5. Glycerone phosphate <=> D-Glyceraldehyde 3-phosphate. D-Glyceraldehyde 3-phosphate <=> Glycerone phosphate (R01015, EC 5.3.1.1). Catalysed by triosephosphate isomerase (TIM): tpiA (IAI47_00795).
6. D-Glyceraldehyde 3-phosphate <=> 3-Phospho-D-glyceroyl phosphate. D-Glyceraldehyde 3-phosphate + Orthophosphate + NAD+ <=> 3-Phospho-D-glyceroyl phosphate + NADH + H+ (R01061, EC 1.2.1.12). Catalysed by glyceraldehyde 3-phosphate dehydrogenase (phosphorylating): gapA (IAI47_08945).
7. 3-Phospho-D-glyceroyl phosphate <=> 3-Phospho-D-glycerate. ATP + 3-Phospho-D-glycerate <=> ADP + 3-Phospho-D-glyceroyl phosphate (R01512, EC 2.7.2.3). Catalysed by phosphoglycerate kinase: pgk (IAI47_03690).
8. 3-Phospho-D-glycerate <=> 2-Phospho-D-glycerate. 2-Phospho-D-glycerate <=> 3-Phospho-D-glycerate (R01518, EC 5.4.2.11). Catalysed by 2,3-bisphosphoglycerate-dependent phosphoglycerate mutase: gpmA (IAI47_13600); 2,3-bisphosphoglycerate-dependent phosphoglycerate mutase: gpmB (IAI47_16245).
9. 2-Phospho-D-glycerate <=> Phosphoenolpyruvate. 2-Phospho-D-glycerate <=> Phosphoenolpyruvate + H2O (R00658, EC 4.2.1.11). Catalysed by enolase 1/2/3: eno (IAI47_04135).
10. Phosphoenolpyruvate <=> Pyruvate. ATP + Pyruvate <=> ADP + Phosphoenolpyruvate (R00200, EC 2.7.1.40). Catalysed by pyruvate kinase: pyk (IAI47_08485), pykF (IAI47_10840).

## Reaction sequence 13 (genes listed for only part of it)
1. L-Aspartate <=> 4-Phospho-L-aspartate. Reaction R00480 (lysC, thrA), as in step 1 of reaction sequence 7.
2. 4-Phospho-L-aspartate <=> L-Aspartate 4-semialdehyde. Reaction R02291 (asd), as in step 2 of reaction sequence 7.
3. L-Aspartate 4-semialdehyde <=> (2S,4S)-4-Hydroxy-2,3,4,5-tetrahydrodipicolinate. Reaction R10147.
4. (2S,4S)-4-Hydroxy-2,3,4,5-tetrahydrodipicolinate <=> 2,3,4,5-Tetrahydrodipicolinate. 2,3,4,5-Tetrahydrodipicolinate + NAD+ + H2O <=> (2S,4S)-4-Hydroxy-2,3,4,5-tetrahydrodipicolinate + NADH + H+ (R04198, EC 1.17.1.8). Catalysed by 4-hydroxy-tetrahydrodipicolinate reductase: dapB (IAI47_16125). Alternatively: 2,3,4,5-Tetrahydrodipicolinate + NADP+ + H2O <=> (2S,4S)-4-Hydroxy-2,3,4,5-tetrahydrodipicolinate + NADPH + H+ (R04199, EC 1.17.1.8). Catalysed by 4-hydroxy-tetrahydrodipicolinate reductase: dapB.
5. 2,3,4,5-Tetrahydrodipicolinate <=> N-Succinyl-2-L-amino-6-oxoheptanedioate. Succinyl-CoA + 2,3,4,5-Tetrahydrodipicolinate + H2O <=> CoA + N-Succinyl-2-L-amino-6-oxoheptanedioate (R04365, EC 2.3.1.117). Catalysed by 2,3,4,5-tetrahydropyridine-2,6-dicarboxylate N-succinyltransferase: dapD (IAI47_15545).
6. N-Succinyl-2-L-amino-6-oxoheptanedioate <=> N-Succinyl-LL-2,6-diaminoheptanedioate. N-Succinyl-LL-2,6-diaminoheptanedioate + 2-Oxoglutarate <=> N-Succinyl-2-L-amino-6-oxoheptanedioate + L-Glutamate (R04475, EC 2.6.1.17). Catalysed by N-succinyldiaminopimelate aminotransferase: dapC (IAI47_19335).
7. N-Succinyl-LL-2,6-diaminoheptanedioate <=> LL-2,6-Diaminoheptanedioate. Reaction R02734.
8. LL-2,6-Diaminoheptanedioate <=> meso-2,6-Diaminoheptanedioate (R02735, EC 5.1.1.7). Catalysed by diaminopimelate epimerase: dapF (IAI47_18410).
9. meso-2,6-Diaminoheptanedioate <=> L-Lysine. meso-2,6-Diaminoheptanedioate <=> L-Lysine + CO2 (R00451, EC 4.1.1.20). Catalysed by diaminopimelate decarboxylase: lysA (IAI47_03860).

## Reaction sequence 14 (genes listed for only part of it)
1. D-Glyceraldehyde 3-phosphate + Pyruvate <=> 1-Deoxy-D-xylulose 5-phosphate. Pyruvate + D-Glyceraldehyde 3-phosphate <=> 1-Deoxy-D-xylulose 5-phosphate + CO2 (R05636, EC 2.2.1.7). Catalysed by 1-deoxy-D-xylulose-5-phosphate synthase: dxs (IAI47_14740).
2. 1-Deoxy-D-xylulose 5-phosphate <=> 2-C-Methyl-D-erythritol 4-phosphate. 2-C-Methyl-D-erythritol 4-phosphate + NADP+ <=> 1-Deoxy-D-xylulose 5-phosphate + NADPH + H+ (R05688, EC 1.1.1.267). Catalysed by 1-deoxy-D-xylulose-5-phosphate reductoisomerase: ispC (IAI47_15510).
3. 2-C-Methyl-D-erythritol 4-phosphate <=> 4-(Cytidine 5'-diphospho)-2-C-methyl-D-erythritol. Reaction R05633.
4. 4-(Cytidine 5'-diphospho)-2-C-methyl-D-erythritol <=> 2-Phospho-4-(cytidine 5'-diphospho)-2-C-methyl-D-erythritol. 4-(Cytidine 5'-diphospho)-2-C-methyl-D-erythritol + ATP <=> 2-Phospho-4-(cytidine 5'-diphospho)-2-C-methyl-D-erythritol + ADP (R05634, EC 2.7.1.148). Catalysed by 4-diphosphocytidyl-2-C-methyl-D-erythritol kinase: ispE (IAI47_11285).
5. 2-Phospho-4-(cytidine 5'-diphospho)-2-C-methyl-D-erythritol <=> 2-C-Methyl-D-erythritol 2,4-cyclodiphosphate. 2-Phospho-4-(cytidine 5'-diphospho)-2-C-methyl-D-erythritol <=> 2-C-Methyl-D-erythritol 2,4-cyclodiphosphate + CMP (R05637, EC 4.6.1.12). Catalysed by 2-C-methyl-D-erythritol 2,4-cyclodiphosphate synthase: ispF (IAI47_04210).
6. 2-C-Methyl-D-erythritol 2,4-cyclodiphosphate <=> 1-Hydroxy-2-methyl-2-butenyl 4-diphosphate. 2-C-Methyl-D-erythritol 2,4-cyclodiphosphate + 2 Reduced ferredoxin <=> 1-Hydroxy-2-methyl-2-butenyl 4-diphosphate + H2O + 2 Oxidized ferredoxin (R08689, EC 1.17.7.1). Catalysed by (E)-4-hydroxy-3-methylbut-2-enyl-diphosphate synthase: ispG (IAI47_05055). Alternatively: 1-Hydroxy-2-methyl-2-butenyl 4-diphosphate + H2O + Oxidized flavodoxin <=> 2-C-Methyl-D-erythritol 2,4-cyclodiphosphate + Reduced flavodoxin (R10859, EC 1.17.7.3). Catalysed by (E)-4-hydroxy-3-methylbut-2-enyl-diphosphate synthase: ispG.
7. 1-Hydroxy-2-methyl-2-butenyl 4-diphosphate <=> Isopentenyl diphosphate. 1-Hydroxy-2-methyl-2-butenyl 4-diphosphate + 2 Reduced ferredoxin + 2 H+ <=> Isopentenyl diphosphate + 2 Oxidized ferredoxin + H2O (R05884, EC 1.17.7.4). Catalysed by 4-hydroxy-3-methylbut-2-en-1-yl diphosphate reductase: ispH (IAI47_16130).
8. Isopentenyl diphosphate <=> Dimethylallyl diphosphate (R01123, EC 5.3.3.2). Catalysed by isopentenyl-diphosphate Delta-isomerase: idi (IAI47_13340).

## Reaction sequence 15 (genes listed for only part of it)
1. Malonyl-[acyl-carrier protein] <=> Malonyl-[acp] methyl ester. S-Adenosyl-L-methionine + Malonyl-[acyl-carrier protein] <=> S-Adenosyl-L-homocysteine + Malonyl-[acp] methyl ester (R09543, EC 2.1.1.197). Catalysed by malonyl-CoA O-methyltransferase: bioC (IAI47_13520).
2. Malonyl-[acp] methyl ester <=> 3-Ketoglutaryl-[acp] methyl ester. Malonyl-[acp] methyl ester + Malonyl-[acyl-carrier protein] <=> 3-Ketoglutaryl-[acp] methyl ester + CO2 + Acyl-carrier protein (R10115, EC 2.3.1.179, 2.3.1.41). Catalysed by 3-oxoacyl-[acyl-carrier-protein] synthase I: fabB; 3-oxoacyl-[acyl-carrier-protein] synthase II: fabF.
3. 3-Ketoglutaryl-[acp] methyl ester <=> 3-Hydroxyglutaryl-[acp] methyl ester. Reaction R10116.
4. 3-Hydroxyglutaryl-[acp] methyl ester <=> Enoylglutaryl-[acp] methyl ester. 3-Hydroxyglutaryl-[acp] methyl ester <=> Enoylglutaryl-[acp] methyl ester + H2O (R10117, EC 4.2.1.59). Catalysed by 3-hydroxyacyl-[acyl-carrier-protein] dehydratase: fabZ.
5. Enoylglutaryl-[acp] methyl ester <=> Glutaryl-[acp] methyl ester. Enoylglutaryl-[acp] methyl ester + NADPH + H+ <=> Glutaryl-[acp] methyl ester + NADP+ (R10118, EC 1.3.1.10). Catalysed by enoyl-[acyl-carrier protein] reductase I: fabI.
6. Glutaryl-[acp] methyl ester <=> 3-Ketopimeloyl-[acp] methyl ester. Glutaryl-[acp] methyl ester + Malonyl-[acyl-carrier protein] <=> 3-Ketopimeloyl-[acp] methyl ester + CO2 + Acyl-carrier protein (R10119, EC 2.3.1.179, 2.3.1.41). Catalysed by 3-oxoacyl-[acyl-carrier-protein] synthase I: fabB; 3-oxoacyl-[acyl-carrier-protein] synthase II: fabF.
7. 3-Ketopimeloyl-[acp] methyl ester <=> 3-Hydroxypimeloyl-[acp] methyl ester. Reaction R10120.
8. 3-Hydroxypimeloyl-[acp] methyl ester <=> Enoylpimeloyl-[acp] methyl ester. 3-Hydroxypimeloyl-[acp] methyl ester <=> Enoylpimeloyl-[acp] methyl ester + H2O (R10121, EC 4.2.1.59). Catalysed by 3-hydroxyacyl-[acyl-carrier-protein] dehydratase: fabZ.
9. Enoylpimeloyl-[acp] methyl ester <=> Pimeloyl-[acyl-carrier protein] methyl ester. Enoylpimeloyl-[acp] methyl ester + NADPH + H+ <=> Pimeloyl-[acyl-carrier protein] methyl ester + NADP+ (R10122, EC 1.3.1.10). Catalysed by enoyl-[acyl-carrier protein] reductase I: fabI.
10. Pimeloyl-[acyl-carrier protein] methyl ester <=> Pimeloyl-[acyl-carrier protein]. Pimeloyl-[acyl-carrier protein] methyl ester + H2O <=> Pimeloyl-[acyl-carrier protein] + Methanol (R09725, EC 3.1.1.85). Catalysed by pimeloyl-[acyl-carrier protein] methyl ester esterase: bioH (IAI47_01790).

## Reaction sequence 16
1. L-Glutamyl-tRNA(Glu) <=> (S)-4-Amino-5-oxopentanoate. Reaction R04109 (hemA), as in step 2 of reaction sequence 6.
2. (S)-4-Amino-5-oxopentanoate <=> 5-Aminolevulinate. Reaction R02272 (hemL), as in step 3 of reaction sequence 6.
3. 5-Aminolevulinate <=> Porphobilinogen. Reaction R00036 (hemB), as in step 4 of reaction sequence 6.
4. Porphobilinogen <=> Hydroxymethylbilane. Reaction R00084 (hemC), as in step 5 of reaction sequence 6.
5. Hydroxymethylbilane <=> Uroporphyrinogen III. Reaction R03165 (hemD), as in step 6 of reaction sequence 6.
6. Uroporphyrinogen III <=> Precorrin 2. 2 S-Adenosyl-L-methionine + Uroporphyrinogen III <=> 2 S-Adenosyl-L-homocysteine + Precorrin 2 (R03194, EC 2.1.1.107). Catalysed by uroporphyrin-III C-methyltransferase / precorrin-2 dehydrogenase / sirohydrochlorin ferrochelatase: cobA (IAI47_04175); uroporphyrin-III C-methyltransferase: cobA (IAI47_11160); uroporphyrin-III C-methyltransferase: hemX (IAI47_18435).
7. Precorrin 2 <=> Sirohydrochlorin. Precorrin 2 + NAD+ <=> Sirohydrochlorin + NADH + H+ (R03947, EC 1.3.1.76). Catalysed by uroporphyrin-III C-methyltransferase / precorrin-2 dehydrogenase / sirohydrochlorin ferrochelatase: cobA.
8. Sirohydrochlorin <=> Siroheme. Siroheme + 2 H+ <=> Fe2+ + Sirohydrochlorin (R02864, EC 4.99.1.4). Catalysed by uroporphyrin-III C-methyltransferase / precorrin-2 dehydrogenase / sirohydrochlorin ferrochelatase: cobA.

## Reaction sequence 17
1. GTP <=> Formamidopyrimidine nucleoside triphosphate. Reaction R00428 (folE), as in step 1 of reaction sequence 3.
2. Formamidopyrimidine nucleoside triphosphate <=> 2,5-Diaminopyrimidine nucleoside triphosphate. Reaction R05046 (folE), as in step 2 of reaction sequence 3.
3. 2,5-Diaminopyrimidine nucleoside triphosphate <=> 2,5-Diamino-6-(5'-triphosphoryl-3',4'-trihydroxy-2'-oxopentyl)-amino-4-oxopyrimidine. Reaction R05048 (folE), as in step 3 of reaction sequence 3.
4. 2,5-Diamino-6-(5'-triphosphoryl-3',4'-trihydroxy-2'-oxopentyl)-amino-4-oxopyrimidine <=> 7,8-Dihydroneopterin 3'-triphosphate. Reaction R04639 (folE), as in step 4 of reaction sequence 3.
5. 7,8-Dihydroneopterin 3'-triphosphate <=> 6-Carboxy-5,6,7,8-tetrahydropterin. 7,8-Dihydroneopterin 3'-triphosphate + H2O <=> 6-Carboxy-5,6,7,8-tetrahydropterin + Acetaldehyde + Triphosphate (R09959, EC 4.1.2.50). Catalysed by 6-pyruvoyltetrahydropterin/6-carboxytetrahydropterin synthase: queD (IAI47_04145).
6. 6-Carboxy-5,6,7,8-tetrahydropterin <=> 7-Carboxy-7-carbaguanine. 6-Carboxy-5,6,7,8-tetrahydropterin <=> 7-Carboxy-7-carbaguanine + Ammonia (R10002, EC 4.3.99.3). Catalysed by 7-carboxy-7-deazaguanine synthase: queE (IAI47_04140).
7. 7-Carboxy-7-carbaguanine <=> 7-Cyano-7-carbaguanine. 2 ATP + Ammonia + 7-Carboxy-7-carbaguanine <=> 2 AMP + 2 Diphosphate + 7-Cyano-7-carbaguanine (R09978, EC 6.3.4.20). Catalysed by 7-cyano-7-deazaguanine synthase: queC (IAI47_14620).
8. 7-Cyano-7-carbaguanine <=> 7-Aminomethyl-7-carbaguanine. 7-Aminomethyl-7-carbaguanine + 2 NADP+ <=> 7-Cyano-7-carbaguanine + 2 NADPH + 2 H+ (R07605, EC 1.7.1.13). Catalysed by 7-cyano-7-deazaguanine reductase: queF (IAI47_04050).

## Reaction sequence 18 (genes listed for only part of it)
1. L-Methionine <=> S-Adenosyl-L-methionine. Orthophosphate + Diphosphate + S-Adenosyl-L-methionine <=> ATP + L-Methionine + H2O (R00177, EC 2.5.1.6). Catalysed by S-adenosylmethionine synthetase: metK (IAI47_03655).
2. S-Adenosyl-L-methionine <=> S-Adenosylmethioninamine. S-Adenosyl-L-methionine + H+ <=> S-Adenosylmethioninamine + CO2 (R00178, EC 4.1.1.50). Catalysed by S-adenosylmethionine decarboxylase: speD (IAI47_15715).
3. S-Adenosylmethioninamine <=> 5'-Methylthioadenosine. S-Adenosylmethioninamine + Putrescine <=> 5'-Methylthioadenosine + Spermidine (R01920, EC 2.5.1.16). Catalysed by spermidine synthase: speE (IAI47_15710).
4. 5'-Methylthioadenosine <=> 5-Methylthio-D-ribose. 5'-Methylthioadenosine + H2O <=> Adenine + 5-Methylthio-D-ribose (R01401, EC 3.2.2.9). Catalysed by adenosylhomocysteine nucleosidase: mtnN (IAI47_15570).
5. 5-Methylthio-D-ribose <=> S-Methyl-5-thio-D-ribose 1-phosphate. Reaction R04143.
6. S-Methyl-5-thio-D-ribose 1-phosphate <=> S-Methyl-5-thio-D-ribulose 1-phosphate (R04420, EC 5.3.1.23). Catalysed by methylthioribose-1-phosphate isomerase: mtnA (IAI47_15205).
7. S-Methyl-5-thio-D-ribulose 1-phosphate <=> 2,3-Diketo-5-methylthiopentyl-1-phosphate. Reaction R07392.
8. 2,3-Diketo-5-methylthiopentyl-1-phosphate <=> 2-Hydroxy-3-keto-5-methylthiopentenyl-1-phosphate. Reaction R07393.
9. 2-Hydroxy-3-keto-5-methylthiopentenyl-1-phosphate <=> 1,2-Dihydroxy-5-(methylthio)pent-1-en-3-one. Reaction R07394.
  Alternative to steps 8-9: 2,3-Diketo-5-methylthiopentyl-1-phosphate <=> 1,2-Dihydroxy-5-(methylthio)pent-1-en-3-one. 2,3-Diketo-5-methylthiopentyl-1-phosphate + H2O <=> 1,2-Dihydroxy-5-(methylthio)pent-1-en-3-one + Orthophosphate (R07395, EC 3.1.3.77). Catalysed by enolase-phosphatase E1: mtnC (IAI47_15215).
10. 1,2-Dihydroxy-5-(methylthio)pent-1-en-3-one <=> 4-Methylthio-2-oxobutanoic acid. Reaction R07364.
11. 4-Methylthio-2-oxobutanoic acid <=> L-Methionine. 4-Methylthio-2-oxobutanoic acid + L-Glutamate <=> L-Methionine + 2-Oxoglutarate (R07396, EC 2.6.1.57). Catalysed by aromatic-amino-acid transaminase: IAI47_17835.

## Reaction sequence 19
1. Oxaloacetate + Acetyl-CoA <=> Citrate. Citrate + CoA <=> Acetyl-CoA + H2O + Oxaloacetate (R00351, EC 2.3.3.1). Catalysed by citrate synthase: IAI47_13770.
2. Citrate <=> Isocitrate. Citrate <=> cis-Aconitate + H2O (R01325, EC 4.2.1.3). Catalysed by aconitate hydratase 2 / 2-methylisocitrate dehydratase: acnB (IAI47_15770); aconitate hydratase A / 2-methylisocitrate dehydratase: acnA (IAI47_09250). Then: Isocitrate <=> cis-Aconitate + H2O (R01900, EC 4.2.1.3). Catalysed by aconitate hydratase 2 / 2-methylisocitrate dehydratase: acnB; aconitate hydratase A / 2-methylisocitrate dehydratase: acnA. Alternatively: Citrate <=> Isocitrate (R01324, EC 4.2.1.3). Catalysed by aconitate hydratase 2 / 2-methylisocitrate dehydratase: acnB; aconitate hydratase A / 2-methylisocitrate dehydratase: acnA.
3. Isocitrate <=> 2-Oxoglutarate. Isocitrate + NADP+ <=> Oxalosuccinate + NADPH + H+ (R01899, EC 1.1.1.42). Catalysed by isocitrate dehydrogenase: icd (IAI47_11900). Then: Oxalosuccinate <=> 2-Oxoglutarate + CO2 (R00268, EC 1.1.1.42). Catalysed by isocitrate dehydrogenase: icd. Alternatively: Isocitrate + NADP+ <=> 2-Oxoglutarate + CO2 + NADPH + H+ (R00267, EC 1.1.1.42). Catalysed by isocitrate dehydrogenase: icd.

## Reaction sequence 20 (genes listed for only part of it)
1. Oxaloacetate <=> Phosphoenolpyruvate. ATP + Oxaloacetate <=> ADP + Phosphoenolpyruvate + CO2 (R00341, EC 4.1.1.49). Catalysed by phosphoenolpyruvate carboxykinase (ATP): pckA (IAI47_01830).
2. Phosphoenolpyruvate <=> 2-Phospho-D-glycerate. Reaction R00658 (eno), as in step 9 of reaction sequence 12.
3. 2-Phospho-D-glycerate <=> 3-Phospho-D-glycerate. Reaction R01518 (gpmA, gpmB), as in step 8 of reaction sequence 12.
4. 3-Phospho-D-glycerate <=> 3-Phospho-D-glyceroyl phosphate. Reaction R01512 (pgk), as in step 7 of reaction sequence 12.
5. 3-Phospho-D-glyceroyl phosphate <=> D-Glyceraldehyde 3-phosphate. Reaction R01061 (gapA), as in step 6 of reaction sequence 12.
6. D-Glyceraldehyde 3-phosphate <=> Glycerone phosphate. Reaction R01015 (tpiA), as in step 5 of reaction sequence 12.
7. Glycerone phosphate + D-Glyceraldehyde 3-phosphate <=> D-Fructose 1,6-bisphosphate. Reaction R01068.
8. D-Fructose 1,6-bisphosphate <=> D-Fructose 6-phosphate. D-Fructose 1,6-bisphosphate + H2O <=> D-Fructose 6-phosphate + Orthophosphate (R00762, EC 3.1.3.11). Catalysed by fructose-1,6-bisphosphatase II: glpX (IAI47_00820); fructose-1,6-bisphosphatase I: fbp (IAI47_02750).

## Reaction sequence 21
1. D-Erythrose 4-phosphate <=> 4-Phospho-D-erythronate. D-Erythrose 4-phosphate + NAD+ + H2O <=> 4-Phospho-D-erythronate + NADH + H+ (R01825, EC 1.2.1.72). Catalysed by D-erythrose 4-phosphate dehydrogenase: epd (IAI47_03685).
2. 4-Phospho-D-erythronate <=> 2-Oxo-3-hydroxy-4-phosphobutanoate. 4-Phospho-D-erythronate + NAD+ <=> 2-Oxo-3-hydroxy-4-phosphobutanoate + NADH + H+ (R04210, EC 1.1.1.290). Catalysed by erythronate-4-phosphate dehydrogenase: pdxB (IAI47_06235).
3. 2-Oxo-3-hydroxy-4-phosphobutanoate <=> O-Phospho-4-hydroxy-L-threonine. O-Phospho-4-hydroxy-L-threonine + 2-Oxoglutarate <=> 2-Oxo-3-hydroxy-4-phosphobutanoate + L-Glutamate (R05085, EC 2.6.1.52). Catalysed by phosphoserine aminotransferase: serC (IAI47_12865).
4. O-Phospho-4-hydroxy-L-threonine <=> 2-Amino-3-oxo-4-phosphonooxybutyrate. O-Phospho-4-hydroxy-L-threonine + NAD+ <=> 2-Amino-3-oxo-4-phosphonooxybutyrate + NADH + H+ (R05681, EC 1.1.1.262). Catalysed by 4-hydroxythreonine-4-phosphate dehydrogenase: pdxA (IAI47_16080).
5. 2-Amino-3-oxo-4-phosphonooxybutyrate <=> 3-Amino-2-oxopropyl phosphate. 2-Amino-3-oxo-4-phosphonooxybutyrate <=> 3-Amino-2-oxopropyl phosphate + CO2 (R07406, EC 1.1.1.262). Catalysed by 4-hydroxythreonine-4-phosphate dehydrogenase: pdxA.
6. 3-Amino-2-oxopropyl phosphate <=> Pyridoxine phosphate. 3-Amino-2-oxopropyl phosphate + 1-Deoxy-D-xylulose 5-phosphate <=> Pyridoxine phosphate + Orthophosphate + 2 H2O (R05838, EC 2.6.99.2). Catalysed by pyridoxine 5-phosphate synthase: pdxJ (IAI47_04895).
7. Pyridoxine phosphate <=> Pyridoxal phosphate. Pyridoxine phosphate + Oxygen <=> Hydrogen peroxide + Pyridoxal phosphate (R00278, EC 1.4.3.5). Catalysed by pyridoxamine 5'-phosphate oxidase: pdxH (IAI47_10520).

## Reaction sequence 22
1. D-Fructose 6-phosphate <=> D-Glucosamine 6-phosphate. L-Glutamine + D-Fructose 6-phosphate <=> L-Glutamate + D-Glucosamine 6-phosphate (R00768, EC 2.6.1.16). Catalysed by glutamine---fructose-6-phosphate transaminase (isomerizing): glmS (IAI47_00240).
2. D-Glucosamine 6-phosphate <=> alpha-D-Glucosamine 1-phosphate. alpha-D-Glucosamine 1-phosphate <=> D-Glucosamine 6-phosphate (R02060, EC 5.4.2.10). Catalysed by phosphoglucosamine mutase: glmM (IAI47_17055).
3. alpha-D-Glucosamine 1-phosphate <=> N-Acetyl-alpha-D-glucosamine 1-phosphate. Acetyl-CoA + alpha-D-Glucosamine 1-phosphate <=> CoA + N-Acetyl-alpha-D-glucosamine 1-phosphate (R05332, EC 2.3.1.157). Catalysed by bifunctional UDP-N-acetylglucosamine pyrophosphorylase / glucosamine-1-phosphate N-acetyltransferase: glmU (IAI47_00245).
4. N-Acetyl-alpha-D-glucosamine 1-phosphate <=> UDP-N-acetyl-alpha-D-glucosamine. UTP + N-Acetyl-alpha-D-glucosamine 1-phosphate <=> Diphosphate + UDP-N-acetyl-alpha-D-glucosamine (R00416, EC 2.7.7.23). Catalysed by bifunctional UDP-N-acetylglucosamine pyrophosphorylase / glucosamine-1-phosphate N-acetyltransferase: glmU.

Name of this pathway: Metabolic pathways - Pantoea sp. MT58
KEGG pathway pamt01100
